Nitrogen metabolism in Bacteroides ureolyticus DSM 20703
Subsystem of AGORA 1.03 Bacteroides ureolyticus DSM 20703, a genome-scale metabolic model of Bacteroides ureolyticus DSM 20703. It holds 6 reactions and 10 genes.

- 2 H+ [cytosol] + Nitrate [cytosol] + Ubiquinol-8 [cytosol] → H2O [cytosol] + 2 H+ [extracellular space] + Nitrite [cytosol] + Ubiquinone-8 [cytosol]. Nitrate reductase (Ubiquinol-8), encoded by g.29563.CDS.499 or (unknown gene and g.29563.CDS.818 and g.29563.CDS.86 and g.29563.CDS.913).
- 2 H+ [cytosol] + Menaquinol 8 [cytosol] + Nitrate [cytosol] → H2O [cytosol] + 2 H+ [extracellular space] + Menaquinone 8 [cytosol] + Nitrite [cytosol]. Nitrate reductase (Menaquinol-8), encoded by g.29563.CDS.499.
- Menaquinol 8 [cytosol] + Nitrate [extracellular space] → H2O [extracellular space] + Menaquinone 8 [cytosol] + Nitrite [extracellular space]. Respiratory nitrate reductase, periplasmic (Menaquinol), encoded by 1121102.3.peg.923 and 1121102.3.peg.924 and 1121102.3.peg.925 and 1121102.3.peg.926.
- 2 H+ [extracellular space] + 3 Menaquinol 8 [cytosol] + Nitrite [extracellular space] → 2 H2O [extracellular space] + 3 Menaquinone 8 [cytosol] + Ammonium [extracellular space]. Ammonia-forming cytochrome c nitrite reductase, periplasmic (Menaquinol), encoded by 1121102.3.peg.1681 and 1121102.3.peg.1682.
- 2 H+ [extracellular space] + Nitrite [extracellular space] + 3 Ubiquinol-8 [cytosol] → 2 H2O [extracellular space] + Ammonium [extracellular space] + 3 Ubiquinone-8 [cytosol]. Ammonia-forming cytochrome c nitrite reductase, periplasmic (Ubiquinol), encoded by 1121102.3.peg.1681 and 1121102.3.peg.1682.
- Nitrate [extracellular space] + Ubiquinol-8 [cytosol] → H2O [extracellular space] + Nitrite [extracellular space] + Ubiquinone-8 [cytosol]. Respiratory nitrate reductase, periplasmic (Ubiquinol), encoded by 1121102.3.peg.923 and 1121102.3.peg.924 and 1121102.3.peg.925 and 1121102.3.peg.926.